One subsystem of Metabolism of lipids (systemsomicslab/MSLipidMapper), a genome-scale metabolic model of an organism or community that the file does not name: 236 reactions (part 2 of 2).
The model file names no subsystems; reactions are grouped by the subsystem or pathway that their identifiers have in BiGG, VMH, KEGG or MetaCyc, so a group may be only a fragment of its pathway.

120. SLC10A2 transports bile salts and acids and Na+ from extracellular region to cytosol
   Na+ [extracellular region] + bile salts and acids [extracellular region] -> bile salts and acids [cytosol] + Na+ [cytosol]

121. PI is phosphorylated to PI4P by PI4K2A/B at the plasma membrane, EC 2.7.1.67
   ATP [cytosol] + PI [plasma membrane] -> ADP [cytosol] + PI4P [plasma membrane]

122. 3,7,24THCA-CoA is translocated from the cytosol to the peroxisome
   ATP [cytosol] + H2O [cytosol] + 3,7,24THCA-CoA [cytosol] -> ADP [cytosol] + H+ [cytosol] + 3,7,24THCA-CoA [peroxisomal matrix] + Pi [cytosol]

123. ENPP6 hydrolyzes lysophosphatidylcholine, EC 3.1.4.38
   H2O [extracellular region] + lysophosphatidylcholine [plasma membrane] -> ChoP [extracellular region] + MAG [extracellular region]

124. CDP-Cho and DAG are converted to PC by CHPT1 at the Golgi membrane, EC 2.7.8.2
   DAG [Golgi membrane] + CDP-Cho [cytosol] -> CMP [cytosol] + PC [Golgi membrane]

125. PSAP(195-273) dimer binds PE
   PE 30,32,34 [multivesicular body, internal vesicle membrane] [multivesicular body, internal vesicle membrane] + PSAP(195-273) dimer [lysosomal lumen] -> PSAP(195-273):PE [lysosomal lumen]

126. PSAP(195-273) dimer:PE binds and mobilizes ligands
   PSAP(195-273) ligands [multivesicular body, internal vesicle membrane] [multivesicular body, internal vesicle membrane] + PSAP(195-273):PE [lysosomal lumen] -> PSAP(195-273):Ligands:PE [lysosomal lumen]

127. Cholesta-7,24-dien-3beta-ol is desaturated to form cholesta-5,7,24-trien-3beta-ol
   CHdOL [endoplasmic reticulum membrane] + H+ [cytosol] + O2 [cytosol] + NADPH [cytosol] -> 7dhDESOL [endoplasmic reticulum membrane] + NADP+ [cytosol] + 2 H2O [cytosol]

128. Cholesta-5,7,24-trien-3beta-ol is reduced to desmosterol, EC 1.3.1.21
   H+ [cytosol] + 7dhDESOL [endoplasmic reticulum membrane] + NADPH [cytosol] -> DESMOL [endoplasmic reticulum membrane] + NADP+ [cytosol]

129. Reduction of desmosterol to cholesterol, EC 1.3.1.72
   DESMOL [endoplasmic reticulum membrane] + H+ [cytosol] + NADPH [cytosol] -> NADP+ [cytosol] + CHOL [endoplasmic reticulum membrane]

130. CYP46A1 24-hydroxylates CHOL, EC 1.14.14.25
   H+ [cytosol] + O2 [cytosol] + NADPH [cytosol] + CHOL [endoplasmic reticulum membrane] -> 24OH-CHOL [endoplasmic reticulum membrane] + NADP+ [cytosol] + H2O [cytosol]

131. CYP39A1 7-hydroxylates 24OH-CHOL
   hydrogen donor [cytosol] + O2 [cytosol] + 24OH-CHOL [endoplasmic reticulum membrane] -> hydrogen acceptor [cytosol] + H+ [cytosol] + CHOL7a,24(S)DIOL [endoplasmic reticulum membrane] + H2O [cytosol]

132. Cholest-5-ene-3beta,7alpha,24(S)-triol is oxidized and isomerized to 4-cholesten-7alpha,24(S)-diol-3-one
   NAD+ [cytosol] + CHOL7a,24(S)DIOL [endoplasmic reticulum membrane] -> NADH [cytosol] + 4CHOL7a,24(S)DONE [endoplasmic reticulum membrane] + H+ [cytosol]

133. CYP7A1 7-hydroxylates CHOL, EC 1.14.14.23
   H+ [cytosol] + O2 [cytosol] + NADPH [cytosol] + CHOL [endoplasmic reticulum membrane] -> NADP+ [cytosol] + 7 alpha-hydroxycholesterol [endoplasmic reticulum membrane] + H2O [cytosol]

134. 7alpha-hydroxycholesterol is oxidized and isomerized to 4-cholesten-7alpha-ol-3-one
   NAD+ [cytosol] + 7 alpha-hydroxycholesterol [endoplasmic reticulum membrane] -> 4CHOL7aOLONE [endoplasmic reticulum membrane] + NADH [cytosol] + H+ [cytosol]

135. CYP8B1 12-hydroxylates 4CHOL7aOLONE, EC 1.14.14.139
   4CHOL7aOLONE [endoplasmic reticulum membrane] + H+ [cytosol] + O2 [cytosol] + NADPH [cytosol] -> 4CHOL7a,12aDONE [endoplasmic reticulum membrane] + NADP+ [cytosol] + H2O [cytosol]

136. ARV1 transports CHOL from ER membrane to plasma membrane
   CHOL [endoplasmic reticulum membrane] -> CHOL [plasma membrane]

137. PG is hydrolyzed to 1-acyl LPG by PLA2[16], EC 3.1.1.4
   H2O [extracellular region] + PG [plasma membrane] -> LCFA(-) [plasma membrane] + 1-acyl LPG [plasma membrane]

138. 27-hydroxycholesterol is 7alpha-hydroxylated
   H+ [cytosol] + O2 [cytosol] + NADPH [cytosol] + 27HCHOL [endoplasmic reticulum membrane] -> Cholest-5-ene-3beta,7alpha,27-triol [endoplasmic reticulum membrane] + NADP+ [cytosol] + H2O [cytosol]

139. Cholest-5-ene-3beta,7alpha,27-triol is oxidized and isomerized to 4-cholesten-7alpha,27-diol-3-one
   NAD+ [cytosol] + Cholest-5-ene-3beta,7alpha,27-triol [endoplasmic reticulum membrane] -> 4CHOL7a,27DONE [endoplasmic reticulum membrane] + NADH [cytosol] + H+ [cytosol]

140. CYP8B1 12-hydroxylates 4CHOL7a,27DONE, EC 1.14.14.139
   4CHOL7a,27DONE [endoplasmic reticulum membrane] + H+ [cytosol] + O2 [cytosol] + NADPH [cytosol] -> 4CHOL7a,12a,27TONE [endoplasmic reticulum membrane] + NADP+ [cytosol] + H2O [cytosol]

141. FITM1 binds TAGs
   fitm1l [endoplasmic reticulum membrane] + TAG [cytosol] -> FITM1:TAGs [endoplasmic reticulum membrane]

142. 25(R) DHCA-CoA is translocated from the cytosol to the peroxisome
   ATP [cytosol] + 25(R) DHCA-CoA [cytosol] + H2O [cytosol] -> 25(R) DHCA-CoA [peroxisomal matrix] + ADP [cytosol] + H+ [cytosol] + Pi [cytosol]

143. OSBPs transport 25OH-CHOL from ER membrane to plasma membrane
   25OH-CHOL [endoplasmic reticulum membrane] -> 25OH-CHOL [plasma membrane]

144. ALDH3B2 oxidises HXAL to PALM, EC 1.2.1.5
   NAD+ [cytosol] + H2O [cytosol] + HXAL [lipid droplet] -> PALM [lipid droplet] + NADH [cytosol] + H+ [cytosol]

145. PITPNM1,2,3 exchange PI for PA
   PA [plasma membrane] + PI [endoplasmic reticulum membrane] -> PA [endoplasmic reticulum membrane] + PI [plasma membrane]

146. ACBD4,5 bind MCFA-CoA and LCFA-CoA
   MCFA-CoA, LCFA-CoA [peroxisomal matrix] + ACBD5,(ACBD4) [peroxisomal membrane] -> ACBD4,5:LCFA-CoA, MCFA-CoA [peroxisomal membrane]

147. PI(3,5)P2 is dephosphorylated to PI5P by MTM proteins at the early endosome membrane, EC 3.1.3.95
   PI(3,5)P2 [early endosome membrane] + H2O [cytosol] -> Pi [cytosol] + PI5P [early endosome membrane]

148. PI is hydrolyzed to 1-acyl LPI by PLA2[15], EC 3.1.1.4
   H2O [extracellular region] + PI [plasma membrane] -> LCFA(-) [plasma membrane] + 1-acyl LPI [plasma membrane]

149. TMEM55B translocates to the nucleus
   tmem55ba [late endosome membrane] -> tmem55ba [nucleoplasm]

150. DLCL is acylated to MLCL by LCLAT1 (ER)
   acyl-CoA [cytosol] + DLCL [endoplasmic reticulum membrane] -> CoA-SH [cytosol] + MLCL [endoplasmic reticulum membrane]

151. MLCL is acylated to CL by LCLAT1 (ER)
   acyl-CoA [cytosol] + MLCL [endoplasmic reticulum membrane] -> CL [endoplasmic reticulum membrane] + CoA-SH [cytosol]

152. SPNS2,MFSD2B transport S1P from cytosol to extracellular region
   S1P [cytoplasm] -> S1P [extracellular region]

153. G3P is acylated to 1-acyl LPA by GPAM/GPAT2 (OM), EC 2.3.1.15
   acyl-CoA [cytosol] + G3P [cytosol] -> CoA-SH [cytosol] + 1-acyl LPA [mitochondrial outer membrane]

154. 1-acyl LPA is acylated to PA by AGPAT5 (OM), EC 2.3.1.51
   acyl-CoA [cytosol] + 1-acyl LPA [mitochondrial outer membrane] -> PA [mitochondrial outer membrane] + CoA-SH [cytosol]

155. PA is hydrolyzed to 1-acyl LPA by PLA2[1] (OM), EC 3.1.1.4
   PA [mitochondrial outer membrane] + H2O [cytosol] -> LCFA(-) [mitochondrial outer membrane] + 1-acyl LPA [mitochondrial outer membrane]

156. DHCR7 reduces 7-dehydroCHOL to CHOL, EC 1.3.1.21
   H+ [cytosol] + NADPH [cytosol] + 7-dehydroCHOL [endoplasmic reticulum membrane] -> NADP+ [cytosol] + CHOL [endoplasmic reticulum membrane]

157. PI is phosphorylated to PI4P by PI4KA/2A/2B at the Golgi membrane, EC 2.7.1.67
   ATP [cytosol] + PI [Golgi membrane] -> ADP [cytosol] + PI4P [Golgi membrane]

158. PI is hydrolyzed to 1-acyl LPI by PLA2[12], EC 3.1.1.4
   PI [endoplasmic reticulum membrane] + H2O [cytosol] -> LCFA(-) [endoplasmic reticulum membrane] + 1-acyl LPI [endoplasmic reticulum membrane]

159. 1-acyl LPI is acylated to PI by MBOAT7, EC 2.3.1.51
   1-acyl LPI [endoplasmic reticulum membrane] + acyl-CoA [cytosol] -> CoA-SH [cytosol] + PI [endoplasmic reticulum membrane]

160. TM7SF2 reduces 4,4-diMeCholesta-8,14-dien-3-ol to 4,4-diMe5-cholest-8-en-3-ol, EC 1.3.1.70
   H+ [cytosol] + 4,4-diMe-8,14-cholestadien-3b-ol [endoplasmic reticulum membrane] + NADPH [cytosol] -> 4,4-diMe-5-cholest-8-en-3-ol [endoplasmic reticulum membrane] + NADP+ [cytosol]

161. PI(4,5)P2, PI(3,4)P2 and PI(3,4,5)P3 are dephosphorylated to PI5P, PI3P and PI(3,4)P by INPP5F at the endosome membrane
   PI(4,5)P2, PI(3,4)P2, PI(3,4,5)P3 [early endosome membrane] + H2O [cytosol] -> Pi [cytosol] + PI5P, PI3P, PI(3,5)P2 [early endosome membrane]

162. SRD5A2 binds SRD5A2 inhibitors
   SRD5A2 inhibitors [cytosol] + srd5a2a [endoplasmic reticulum membrane] -> SRD5A2:SRD5A2 inhibitors [endoplasmic reticulum membrane]

163. PPM1L dephosphorylates multiphospho-CERT1-2, EC 3.1.3.16
   phospho-p-S,S132,T-CERT1-2 [cytosol] + PPM1L:VAPA/B dimer [endoplasmic reticulum membrane] + 3 H2O [cytosol] -> CERT1-2:PPM1L:VAPA/B dimer [endoplasmic reticulum membrane] + 3 Pi [cytosol]

164. 25(R) THCA-CoA is translocated from the cytosol to the peroxisome
   ATP [cytosol] + 25(R) THCA-CoA [cytosol] + H2O [cytosol] -> ADP [cytosol] + H+ [cytosol] + 25(R) THCA-CoA [peroxisomal matrix] + Pi [cytosol]

165. FABP1 transports fatty acids into the nucleus, EC 7.6.2.4
   FABP1:ligands of PPARA [cytosol] -> FABP1:ligands of PPARA [nucleoplasm]

166. OCTN2 / SLC22A5 transports CAR from extracellular space to cytosol
   Na+ [extracellular region] + CAR [extracellular region] -> CAR [cytosol] + Na+ [cytosol]

167. MFSD2A transports LPC from extracellular region to plasma membrane
   Na+ [extracellular region] + LPC (22:6) [extracellular region] -> LPC (22:6) [cytosol] + Na+ [cytosol]

168. ALOX5 binds ALOX5 inhibitors
   ALOX5 inhibitors [cytosol] + ALOX5:ALOX5AP:LTC4S [nuclear envelope] -> ALOX5:ALOX5 inhibitors [nuclear envelope]

169. SGPP1,2 dephosphorylate sphingoid-1-phosphates
   S1P [cytoplasm] + H2O [cytosol] -> Pi [cytosol] + SPG [cytosol]

170. 2-acyl LPG is acylated to PG by CRLS1 (IM), EC 2.3.1.52
   2-acyl LPG [mitochondrial inner membrane] + acyl-CoA [mitochondrial matrix] -> CoA-SH [mitochondrial matrix] + PG [mitochondrial inner membrane]

171. PG and CDP-DAG are converted to CL by CRLS1, EC 2.7.8.41
   PG [mitochondrial inner membrane] + CDP-DAG [mitochondrial inner membrane] -> cardiolipin [mitochondrial inner membrane] + CMP [mitochondrial matrix]

172. Cho transports from the extracellular space to the cytosol
   Cho [extracellular region] -> Cho [cytosol]

173. PLD6 dimer hydrolyses cardiolipin to PA and PG
   cardiolipin [mitochondrial outer membrane] + H2O [mitochondrial intermembrane space] -> PA [mitochondrial outer membrane] + PG [mitochondrial outer membrane]

174. GBA2 hydrolyzes GlcCer (plasma membrane), EC 3.2.1.45
   H2O [cytosol] + GlcCer [plasma membrane] -> CERA [plasma membrane] + Glc [cytosol]

175. PLPP1,2,3 dephosphorylate cytosolic sphingosine-1-phosphate
   C18-S1P [cytosol] + H2O [cytosol] -> sphingosine [cytoplasm] + Pi [cytosol]

176. PI is phosphorylated to PI4P by PI4KA/2B at the ER membrane, EC 2.7.1.67
   ATP [cytosol] + PI [endoplasmic reticulum membrane] -> ADP [cytosol] + PI4P [endoplasmic reticulum membrane]

177. PLA2G4A (cPLA2) hydrolyzes phosphatidylcholine, EC 3.1.1.4
   AA-PC [endoplasmic reticulum membrane] + H2O [cytosol] -> AA [cytosol] + H+ [cytosol] + LysoPtdCho [endoplasmic reticulum membrane]

178. PC is hydrolyzed to 1-acyl LPC by PLA2[16], EC 3.1.1.4
   H2O [extracellular region] + PC [plasma membrane] -> LCFA(-) [plasma membrane] + 1-acyl LPC [plasma membrane]

179. HMGCR dimer binds statins
   HMGCR dimer [endoplasmic reticulum membrane] + statins [cytosol] -> HMGCR dimer:statins [endoplasmic reticulum membrane]

180. PTGS2 dimer binds PTGS inhibitors
   PTGS inhibitors [cytosol] + PTGS2 dimer [endoplasmic reticulum membrane] -> PTGS2 dimer:PTGS inhibitors [endoplasmic reticulum membrane]

181. PI3P is dephosphorylated to PI by MTMR2:SBF1, EC 3.1.3.64
   PI3P [endoplasmic reticulum membrane] + H2O [cytosol] -> PI [endoplasmic reticulum membrane] + Pi [cytosol]

182. SLCO1B3 transports ALB:(GCCA, TCCA) from extracellular region to cytosol
   GCCA, TCCA [extracellular region] -> GCCA, TCCA [cytosol]

183. SLC10A1 co-transport bile salts and Na+ from extracellular region to cytosol
   2 Na+ [extracellular region] + bile salts and acids [extracellular region] -> bile salts and acids [cytosol] + 2 Na+ [cytosol]

184. SMPD2 and 3 hydrolyze sphingomyelin (plasma membrane), EC 3.1.4.12
   SPHM d18:1 [plasma membrane] + H2O [cytosol] -> CERA [plasma membrane] + H+ [cytosol] + ChoP [plasma membrane]

185. FITM2 binds TAGs
   fitm2 [endoplasmic reticulum membrane] + TAG [cytosol] -> FITM2:TAGs [endoplasmic reticulum membrane]

186. PA is converted to CDP-DAG by CDS2, EC 2.7.7.41
   PA [mitochondrial inner membrane] + CTP [mitochondrial matrix] -> PPi [mitochondrial matrix] + CDP-DAG [mitochondrial inner membrane]

187. ABHD3 hydrolyses LPC(14:0) to 1AGPC, EC 3.1.1.32
   LPC(14:0) [plasma membrane] + H2O [cytosol] -> RCOO- [cytosol] + 1AGPC [plasma membrane]

188. SLCO1B1 transports ALB:(GCCA,TCCA) from extracellular region to cytosol
   GCCA, TCCA [extracellular region] -> GCCA, TCCA [cytosol]

189. NSDHL decarboxylates 4a-carboxy-5a-cholest-8-ene-3b-ol to 5a-cholest-8-en-3-one, EC 1.1.1.170
   NADP+ [cytosol] + 4a-carboxy-5a-cholest-8-en-3b-ol [endoplasmic reticulum membrane] -> NADPH [cytosol] + 5a-cholest-8-en-3-one [endoplasmic reticulum membrane] + CO2 [cytosol]

190. HSD17B7 reduces 5a-cholest-8-en-3-one to ZYMSTNL, EC 1.1.1.270
   H+ [cytosol] + NADPH [cytosol] + 5a-cholest-8-en-3-one [endoplasmic reticulum membrane] -> NADP+ [cytosol] + ZYMSTNL [endoplasmic reticulum membrane]

191. 1-acyl LPG is acylated to PG by CRLS1 (IM), EC 2.3.1.51
   1-acyl LPG [mitochondrial inner membrane] + acyl-CoA [mitochondrial matrix] -> CoA-SH [mitochondrial matrix] + PG [mitochondrial inner membrane]

192. PI is phosphorylated to PI4P by PI4K2A/B at the early endosome membrane, EC 2.7.1.67
   ATP [cytosol] + PI [early endosome membrane] -> PI4P [early endosome membrane] + ADP [cytosol]

193. PI4P is phosphorylated to PI(3,4)P2 by PIK3C2A at the early endosome membrane, EC 2.7.1.154
   ATP [cytosol] + PI4P [early endosome membrane] -> ADP [cytosol] + PI(3,4)P2 [early endosome membrane]

194. PI(3,4)P2 is dephosphorylated to PI3P by INPP4A/B at the early endosome membrane, EC 3.1.3.66
   H2O [cytosol] + PI(3,4)P2 [early endosome membrane] -> PI3P [early endosome membrane] + Pi [cytosol]

195. PI3P is dephosphorylated to PI by MTM1:MTMR12, EC 3.1.3.64
   PI3P [early endosome membrane] + H2O [cytosol] -> PI [early endosome membrane] + Pi [cytosol]

196. PI3P is dephosphorylated to PI by MTM proteins at the early endosome membrane, EC 3.1.3.64
   PI3P [early endosome membrane] + H2O [cytosol] -> PI [early endosome membrane] + Pi [cytosol]

197. PI is phosphorylated to PI3P by PIK3C2A/3 at the early endosome membrane, EC 2.7.1.137
   ATP [cytosol] + PI [early endosome membrane] -> PI3P [early endosome membrane] + ADP [cytosol]

198. PSAP is cleaved
   psap [lysosomal lumen] -> psap [lysosomal lumen] + psap [lysosomal membrane] + psap [lysosomal lumen] + psap [lysosomal lumen]

199. PMP34-mediated exchange of cytosolic ATP for peroxisomal AMP
   ATP [cytosol] + AMP [peroxisomal matrix] -> AMP [cytosol] + ATP [peroxisomal matrix]

200. PE is hydrolyzed to 1-acyl LPE by PLA2[16], EC 3.1.1.4
   H2O [extracellular region] + PE [plasma membrane] -> LCFA(-) [plasma membrane] + 1-acyl LPE [plasma membrane]

201. Activation of linoleic acid to linoleoyl-CoA, EC 6.2.1.3
   CoA-SH [endoplasmic reticulum lumen] + ATP [endoplasmic reticulum membrane] + LINA [endoplasmic reticulum lumen] -> PPi [endoplasmic reticulum membrane] + LA-CoA [endoplasmic reticulum lumen] + adenosine 5'-monophosphate [endoplasmic reticulum membrane]

202. 2-acyl LPI is acylated to PI by MBOAT7, EC 2.3.1.52
   acyl-CoA [cytosol] + 2-acyl LPI [endoplasmic reticulum membrane] -> CoA-SH [cytosol] + PI [endoplasmic reticulum membrane]

203. TNFAIP8 proteins transfer PI(4,5)P2, PI(3,4,5)P3 from cytosolic vesicles to plasma membrane
   PI(4,5)P2, PI(3,4,5)P3 [cytoplasmic vesicle membrane] -> PI(4,5)P2, PI(3,4,5)P3 [plasma membrane]

204. Peroxisomal uptake of very long-chain fatty acyl CoA
   ATP [cytosol] + VLCFA-CoA [cytosol] + 2 H2O [cytosol] -> CoA-SH [cytosol] + ADP [cytosol] + 2 H+ [cytosol] + VLCFA [peroxisomal matrix]

205. SREBP1A,1C,2 translocates to the nucleus
   SREBP1A,1C,2:Importin beta-1 [cytosol] -> SREBP1A,1C,2:Importin beta-1 [nucleoplasm]

206. MLCL is hydrolyzed to DLCL by PLA2G4A (IM), EC 3.1.1.4
   H2O [mitochondrial matrix] + MLCL [mitochondrial inner membrane] -> DLCL [mitochondrial inner membrane] + LCFA(-) [mitochondrial inner membrane]

207. NEU3 cleaves GM3 to form LacCer (plasma membrane), EC 3.2.1.18
   GM3 [plasma membrane] + H2O [cytosol] -> Neu5Ac [cytosol] + LacCer [plasma membrane]

208. Translocation of tetracosahexaenoyl-CoA to peroxisomes, EC 7.6.2.4
   ATP [endoplasmic reticulum membrane] + THA-CoA [endoplasmic reticulum lumen] -> ADP [endoplasmic reticulum membrane] + THA-CoA [peroxisomal matrix] + PI [endoplasmic reticulum membrane]

209. SBF1 binds MTMR2
   sbf1 [endoplasmic reticulum membrane] + MTMR2 [cytosol] -> MTMR2:SBF1 [endoplasmic reticulum membrane]

210. MCAT transfers Mal from Mal-CoA to NDUFAB1, EC 2.3.1.39
   Malonyl-CoA [mitochondrial matrix] + phospho-ndufab1a [mitochondrial inner membrane] -> CoA-SH [mitochondrial matrix] + phospho-ndufab1a [mitochondrial inner membrane]

211. PI(3,5)P2 is dephosphorylated to PI5P by MTM proteins at the late endosome membrane, EC 3.1.3.95
   PI(3,5)P2 [late endosome membrane] + H2O [cytosol] -> PI5P [late endosome membrane] + Pi [cytosol]

212. PI:PITPNB is transported from the ER membrane to the Golgi membrane
   PI:PITPNB [endoplasmic reticulum membrane] -> PI:PITPNB [Golgi membrane]

213. PI is hydrolyzed to 1-acyl LPI by PLA2[11], EC 3.1.1.4
   PI [endoplasmic reticulum membrane] + H2O [cytosol] -> LCFA(-) [endoplasmic reticulum membrane] + 1-acyl LPI [endoplasmic reticulum membrane]

214. Translocation of tetracosapentaenoyl-CoA to peroxisomes, EC 7.6.2.4
   TPA-CoA [endoplasmic reticulum lumen] + ATP [endoplasmic reticulum membrane] -> ADP [endoplasmic reticulum membrane] + TPA-CoA [peroxisomal matrix] + Pi [endoplasmic reticulum membrane]

215. PI is phosphorylated to PI3P by PIK3C2A/3 at the late endosome membrane, EC 2.7.1.137
   ATP [cytosol] + PI [late endosome membrane] -> ADP [cytosol] + PI3P [late endosome membrane]

216. PI3P is dephosphorylated to PI by MTM proteins at the late endosome membrane, EC 3.1.3.64
   H2O [cytosol] + PI3P [late endosome membrane] -> PI [late endosome membrane] + Pi [cytosol]

217. SPTLC complexes transfer acyl-CoA onto serine, EC 2.3.1.50
   L-Ser [cytosol] + acyl-CoA [cytosol] + H+ [cytosol] -> CoA-SH [cytosol] + 3-ketosphingoid [endoplasmic reticulum membrane] + CO2 [cytosol]

218. KDSR reduces 3-ketosphingoid, EC 1.1.1.102
   H+ [cytosol] + 3-ketosphingoid [endoplasmic reticulum membrane] + NADPH [cytosol] -> sphingoid base [cytoplasm] + NADP+ [cytosol]

219. Ceramide synthases transfer acyl-CoA onto sphingoid, EC 2.3.1.24
   acyl-CoA [cytosol] + sphingoid base [cytoplasm] -> CoA-SH [cytosol] + DHCE [endoplasmic reticulum membrane] + H+ [cytosol]

220. DEGS1 dehydrogenates dihydroceramide, EC 1.14.19.17
   DHCE [endoplasmic reticulum membrane] + 2 CYB5B:Fe2+ [endoplasmic reticulum membrane] + 2 H+ [cytosol] + O2 [cytosol] -> (4E)-CERA [endoplasmic reticulum membrane] + 2 H2O [cytosol] + 2 CYB5B:Fe3+ [endoplasmic reticulum membrane]

221. DEGS2 oxygenates dihydroceramide, EC 1.14.18.5
   DHCE [endoplasmic reticulum membrane] + CYB5B:Fe2+ [endoplasmic reticulum membrane] + H+ [cytosol] + O2 [cytosol] -> phytoceramide [endoplasmic reticulum membrane] + H2O [cytosol] + CYB5B:Fe3+ [endoplasmic reticulum membrane]

222. PI4KB binds to ARF1/3:GTP at the Golgi membrane
   ARF1/3:GTP [Golgi membrane] + pi4kb [cytosol] -> ARF1/3:GTP:PI4KB [Golgi membrane]

223. SAMD8 transfers phosphatidyl from PE onto C16DH CER, EC 2.7.8.48
   PE [endoplasmic reticulum lumen] + C16DH CER [endoplasmic reticulum lumen] -> DAG [endoplasmic reticulum membrane] + CPE [endoplasmic reticulum lumen]

224. ASA- acetylates PTGS2
   ASA- [cytosol] + PTGS2 dimer [endoplasmic reticulum membrane] -> Ac-PTGS2 dimer [endoplasmic reticulum membrane] + ST [cytosol]

225. LIPH, I hydrolyse PA to 2-acyl LPA
   PA [plasma membrane] + H2O [extracellular region] -> LCFA(-) [plasma membrane] + 2-acyl LPA [plasma membrane]

226. MLCL is acylated to CL by HADH (IM)
   MLCL [mitochondrial inner membrane] + acyl-CoA [mitochondrial matrix] -> CoA-SH [mitochondrial matrix] + cardiolipin [mitochondrial inner membrane]

227. PI is phosphorylated to PI3P by PIK3C2A/3 at the Golgi membrane, EC 2.7.1.137
   ATP [cytosol] + PI [Golgi membrane] -> ADP [cytosol] + PI3P [Golgi membrane]

228. PI3P is dephosphorylated to PI by SACM1L at the Golgi membrane, EC 3.1.3.64
   H2O [cytosol] + PI3P [Golgi membrane] -> PI [Golgi membrane] + Pi [cytosol]

229. Activation of alpha-linolenic acid to alpha-linolenoyl-CoA, EC 6.2.1.3
   CoA-SH [endoplasmic reticulum lumen] + ALA [endoplasmic reticulum lumen] + ATP [endoplasmic reticulum membrane] -> PPi [endoplasmic reticulum membrane] + ALA-CoA [endoplasmic reticulum lumen] + adenosine 5'-monophosphate [endoplasmic reticulum membrane]

230. THEM86B hydrolyses PMCHO, PMETAM
   PMCHO, PMETAM [endoplasmic reticulum membrane] + H2O [cytosol] -> GPCHO, GPETAM [endoplasmic reticulum membrane] + fatty aldehyde [cytosol]

231. B4GALNT1 dimer transfers GalNAc to gangliosides, EC 2.4.1.92
   UDP-GalNAc [Golgi lumen] + GD3,GM3,GT3,SM3,LacCer [Golgi membrane] -> GD2,GM2, GA2,GT2,SM2 [Golgi membrane] + UDP [Golgi lumen] + H+ [Golgi lumen]

232. ASA- acetylates PTGS1
   ASA- [cytosol] + PTGS1 dimer [endoplasmic reticulum membrane] -> ST [cytosol] + Ac-PTGS1 dimer [endoplasmic reticulum membrane]

233. Exchange of acylcarnitine and carnitine across the inner mitochondrial membrane
   CAR [mitochondrial matrix] + Acyl-CAR [mitochondrial intermembrane space] -> Acyl-CAR [mitochondrial matrix] + CAR [mitochondrial intermembrane space]

234. CPT1A transfers PALM to CAR, EC 2.3.1.21
   PALM-CoA [cytosol] + CAR [mitochondrial intermembrane space] -> CoA-SH [cytosol] + L-PCAR [mitochondrial intermembrane space]

235. CPT1B transfers PALM to CAR, EC 2.3.1.21
   PALM-CoA [cytosol] + CAR [mitochondrial intermembrane space] -> CoA-SH [cytosol] + L-PCAR [mitochondrial intermembrane space]

236. SLC25A20 exports excess acyl-CAR
   Acyl-CAR [mitochondrial matrix] + CAR [mitochondrial intermembrane space] -> CAR [mitochondrial matrix] + Acyl-CAR [mitochondrial intermembrane space]

Subsystem: Transport